Path2Models BMID000000142657: Fatty acid biosynthesis
Organism: Ehrlichia ruminantium (strain Welgevonden)
41 reactions and 7 genes.
The model assigns no subsystems; reactions are grouped by the KEGG pathway of their KEGG reaction, so a group may be only a fragment of its pathway. Arrows are two-way because the pipeline did not curate directions.

1. Hexadecanoyl-[acyl-carrier protein]:malonyl-CoA C-acyltransferase(decarboxylating, oxoacyl- and enoyl-reducing) (MNXR1835_i), EC 1.3.1.9, 2.3.1.86
   H(+) + NADH(2-) + trans-Hexadec-2-enoyl-[acp] <-> NAD(+) + palmitoyl-[acyl-carrier protein]  (intracellular)
   Genes: ERWE_CDS_01520 or ERWE_CDS_02920

2. R07762 (MNXR36453_i), EC 2.3.1.179, 2.3.1.199, 2.3.1.41
   CO(2) + 3-Oxostearoyl-[acp] + holo-[acyl-carrier protein] <-> carboxyacetyl-[acyl-carrier protein] + palmitoyl-[acyl-carrier protein]  (intracellular)
   Genes: ERWE_CDS_02170

3. Hexadecanoyl-[acyl-carrier protein:malonyl-CoA C-acyltransferase(decarboxylating, oxoacyl- and enoyl-reducing and thioester-hydrolysing) (MNXR1836_i), EC 1.3.1.10, 2.3.1.85
   H(+) + trans-Hexadec-2-enoyl-[acp] + NADPH <-> NADP(+) + palmitoyl-[acyl-carrier protein]  (intracellular)
   Genes: ERWE_CDS_01520 or ERWE_CDS_02920

4. R07763 (MNXR192_i), EC 1.1.1.100
   H(+) + 3-Oxostearoyl-[acp] + NADPH <-> 3-Hydroxyoctadecanoyl-[acp] + NADP(+)  (intracellular)
   Genes: ERWE_CDS_03960

5. R07764 (MNXR148_i), EC 4.2.1.134
   H2O + (2E)-Octadecenoyl-[acp] <-> 3-Hydroxyoctadecanoyl-[acp]  (intracellular)
   Genes: ERWE_CDS_08770

6. (3R)-3-Hydroxypalmitoyl-[acyl-carrier-protein]:NADP+ oxidoreductase (MNXR190_i), EC 1.1.1.100, 2.3.1.85, 2.3.1.86
   H(+) + 3-oxopalmitoyl-[acyl-carrier protein] + NADPH <-> (3R)-3-Hydroxypalmitoyl-[acyl-carrier protein] + NADP(+)  (intracellular)
   Genes: ERWE_CDS_03960

7. (3R)-3-Hydroxypalmitoyl-[acyl-carrier-protein] hydro-lyase (MNXR146_i), EC 2.3.1.85, 2.3.1.86, 4.2.1.59, 4.2.1.61
   H2O + trans-Hexadec-2-enoyl-[acp] <-> (3R)-3-Hydroxypalmitoyl-[acyl-carrier protein]  (intracellular)
   Genes: ERWE_CDS_08770

8. (3R)-3-Hydroxytetradecanoyl-[acyl-carrier-protein]:NADP+ oxidoreductase (MNXR188_i), EC 1.1.1.100, 2.3.1.85, 2.3.1.86
   H(+) + 3-Oxotetradecanoyl-[acp] + NADPH <-> (3R)-3-Hydroxytetradecanoyl-[acyl-carrier protein] + NADP(+)  (intracellular)
   Genes: ERWE_CDS_03960

9. (3R)-3-Hydroxypalmitoyl-[acyl-carrier-protein] hydro-lyase (MNXR144_i), EC 2.3.1.85, 2.3.1.86, 4.2.1.59, 4.2.1.61
   H2O + trans-Tetradec-2-enoyl-[acp] <-> (3R)-3-Hydroxytetradecanoyl-[acyl-carrier protein]  (intracellular)
   Genes: ERWE_CDS_08770

10. (3R)-3-Hydroxydodecanoyl-[acyl-carrier-protein]:NADP+ oxidoreductase (MNXR186_i), EC 1.1.1.100, 2.3.1.85, 2.3.1.86
   H(+) + 3-Oxododecanoyl-[acp] + NADPH <-> (R)-3-Hydroxydodecanoyl-[acp] + NADP(+)  (intracellular)
   Genes: ERWE_CDS_03960

11. (3R)-3-Hydroxybutanoyl-[acyl-carrier-protein] hydro-lyase (MNXR142_i), EC 2.3.1.85, 2.3.1.86, 4.2.1.58, 4.2.1.59, 4.2.1.60, 4.2.1.61
   H2O + trans-Dodec-2-enoyl-[acp] <-> (R)-3-Hydroxydodecanoyl-[acp]  (intracellular)
   Genes: ERWE_CDS_08770

12. (3R)-3-Hydroxydecanoyl-[acyl-carrier-protein]:NADP+ oxidoreductase (MNXR185_i), EC 1.1.1.100, 2.3.1.85, 2.3.1.86
   H(+) + 3-Oxodecanoyl-[acp] + NADPH <-> (3R)-3-Hydroxydecanoyl-[acyl-carrier protein] + NADP(+)  (intracellular)
   Genes: ERWE_CDS_03960

13. (3R)-3-Hydroxybutanoyl-[acyl-carrier-protein] hydro-lyase (MNXR141_i), EC 2.3.1.85, 2.3.1.86, 4.2.1.58, 4.2.1.59, 4.2.1.60, 4.2.1.61
   H2O + trans-Dec-2-enoyl-[acp] <-> (3R)-3-Hydroxydecanoyl-[acyl-carrier protein]  (intracellular)
   Genes: ERWE_CDS_08770

14. (3R)-3-Hydroxyoctanoyl-[acyl-carrier-protein]:NADP+ oxidoreductase (MNXR196_i), EC 1.1.1.100, 2.3.1.85, 2.3.1.86
   H(+) + 3-Oxooctanoyl-[acp] + NADPH <-> (3R)-3-Hydroxyoctanoyl-[acyl-carrier protein] + NADP(+)  (intracellular)
   Genes: ERWE_CDS_03960

15. (3R)-3-Hydroxybutanoyl-[acyl-carrier-protein] hydro-lyase (MNXR152_i), EC 2.3.1.85, 2.3.1.86, 4.2.1.58, 4.2.1.59, 4.2.1.61
   H2O + trans-Oct-2-enoyl-[acp] <-> (3R)-3-Hydroxyoctanoyl-[acyl-carrier protein]  (intracellular)
   Genes: ERWE_CDS_08770

16. (3R)-3-Hydroxyhexanoyl-[acyl-carrier-protein]:NADP+ oxidoreductase (MNXR195_i), EC 1.1.1.100, 2.3.1.85, 2.3.1.86
   H(+) + 3-Oxohexanoyl-[acp] + NADPH <-> (R)-3-Hydroxyhexanoyl-[acp] + NADP(+)  (intracellular)
   Genes: ERWE_CDS_03960

17. (3R)-3-Hydroxybutanoyl-[acyl-carrier-protein] hydro-lyase (MNXR151_i), EC 2.3.1.85, 2.3.1.86, 4.2.1.58, 4.2.1.59
   H2O + trans-Hex-2-enoyl-[acp] <-> (R)-3-Hydroxyhexanoyl-[acp]  (intracellular)
   Genes: ERWE_CDS_08770

18. (3R)-3-Hydroxybutanoyl-[acyl-carrier protein]:NADP+ oxidoreductase (MNXR15709_i), EC 1.1.1.100, 2.3.1.85, 2.3.1.86
   H(+) + acetoacetyl-[acyl-carrier protein] + NADPH <-> NADP(+) + (3R)-3-Hydroxybutanoyl-[acyl-carrier protein]  (intracellular)
   Genes: ERWE_CDS_03960

19. (3R)-3-Hydroxybutanoyl-[acyl-carrier-protein] hydro-lyase (MNXR7646_i), EC 4.2.1.58, 4.2.1.59
   H2O + But-2-enoyl-[acyl-carrier protein] <-> (3R)-3-Hydroxybutanoyl-[acyl-carrier protein]  (intracellular)
   Genes: ERWE_CDS_08770

20. Tetradecanoyl-[acyl-carrier protein]:malonyl-CoA C-acyltransferase(decarboxylating, oxoacyl- and enoyl-reducing and thioester-hydrolysing) (MNXR1832_i), EC 1.3.1.10, 2.3.1.85
   H(+) + trans-Tetradec-2-enoyl-[acp] + NADPH <-> NADP(+) + myristoyl-[acyl-carrier protein]  (intracellular)
   Genes: ERWE_CDS_01520 or ERWE_CDS_02920

21. Tetradecanoyl-[acyl-carrier protein]:malonyl-CoA C-acyltransferase(decarboxylating, oxoacyl- and enoyl-reducing) (MNXR1831_i), EC 1.3.1.9, 2.3.1.86
   H(+) + NADH(2-) + trans-Tetradec-2-enoyl-[acp] <-> myristoyl-[acyl-carrier protein] + NAD(+)  (intracellular)
   Genes: ERWE_CDS_01520 or ERWE_CDS_02920

22. Tetradecanoyl-[acyl-carrier protein]:malonyl-[acyl-carrier-protein] C-acyltransferase (decarboxylating) (MNXR36129_i), EC 2.3.1.179, 2.3.1.180, 2.3.1.41, 2.3.1.85, 2.3.1.86
   CO(2) + 3-oxopalmitoyl-[acyl-carrier protein] + holo-[acyl-carrier protein] <-> carboxyacetyl-[acyl-carrier protein] + myristoyl-[acyl-carrier protein]  (intracellular)
   Genes: ERWE_CDS_02170

23. Acyl-[acyl-carrier-protein]:malonyl-[acyl-carrier-protein] C-acyltransferase (decarboxylating) (MNXR36022_i), EC 2.3.1.179, 2.3.1.180, 2.3.1.41, 2.3.1.85, 2.3.1.86
   acetyl-[acyl-carrier protein] + carboxyacetyl-[acyl-carrier protein] <-> acetoacetyl-[acyl-carrier protein] + CO(2) + holo-[acyl-carrier protein]  (intracellular)
   Genes: ERWE_CDS_06010 or ERWE_CDS_02170

24. acetyl-CoA:[acyl-carrier-protein] S-acetyltransferase (MNXR35617_i), EC 2.3.1.179, 2.3.1.180, 2.3.1.38, 2.3.1.41, 2.3.1.85, 2.3.1.86
   CoA + acetyl-[acyl-carrier protein] <-> acetyl-CoA(4-) + holo-[acyl-carrier protein]  (intracellular)
   Genes: ERWE_CDS_06010

25. dodecanoyl-[acyl-carrier-protein]:malonyl-[acyl-carrier-protein] C-acyltransferase (decarboxylating) (MNXR54913_i), EC 2.3.1.179, 2.3.1.180, 2.3.1.41, 2.3.1.85, 2.3.1.86
   CO(2) + 3-Oxotetradecanoyl-[acp] + holo-[acyl-carrier protein] <-> carboxyacetyl-[acyl-carrier protein] + a dodecanoyl-[acp]  (intracellular)
   Genes: ERWE_CDS_02170

26. Dodecanoyl-[acyl-carrier protein]:malonyl-CoA C-acyltransferase(decarboxylating, oxoacyl- and enoyl-reducing) (MNXR55308_i), EC 1.3.1.9, 2.3.1.86
   H(+) + NADH(2-) + trans-Dodec-2-enoyl-[acp] <-> a dodecanoyl-[acp] + NAD(+)  (intracellular)
   Genes: ERWE_CDS_01520 or ERWE_CDS_02920

27. Dodecanoyl-[acyl-carrier protein]: malonyl-CoA C-acyltransferase(decarboxylating, oxoacyl- and enoyl-reducing and thioester-hydrolysing) (MNXR55309_i), EC 1.3.1.10, 2.3.1.85
   H(+) + trans-Dodec-2-enoyl-[acp] + NADPH <-> NADP(+) + a dodecanoyl-[acp]  (intracellular)
   Genes: ERWE_CDS_01520 or ERWE_CDS_02920

28. Decanoyl-[acyl-carrier protein]:malonyl-CoA C-acyltransferase(decarboxylating, oxoacyl- and enoyl-reducing and thioester-hydrolysing) (MNXR1826_i), EC 1.3.1.10, 2.3.1.85
   H(+) + trans-Dec-2-enoyl-[acp] + NADPH <-> decanoyl-[acyl-carrier protein] + NADP(+)  (intracellular)
   Genes: ERWE_CDS_01520 or ERWE_CDS_02920

29. Decanoyl-[acyl-carrier protein]:malonyl-CoA C-acyltransferase(decarboxylating, oxoacyl- and enoyl-reducing) (MNXR1825_i), EC 1.3.1.9, 2.3.1.86
   H(+) + NADH(2-) + trans-Dec-2-enoyl-[acp] <-> decanoyl-[acyl-carrier protein] + NAD(+)  (intracellular)
   Genes: ERWE_CDS_01520 or ERWE_CDS_02920

30. Decanoyl-[acyl-carrier protein]:malonyl-[acyl-carrier-protein] C-acyltransferase (decarboxylating) (MNXR36128_i), EC 2.3.1.179, 2.3.1.180, 2.3.1.41, 2.3.1.85, 2.3.1.86
   CO(2) + 3-Oxododecanoyl-[acp] + holo-[acyl-carrier protein] <-> decanoyl-[acyl-carrier protein] + carboxyacetyl-[acyl-carrier protein]  (intracellular)
   Genes: ERWE_CDS_02170

31. Octanoyl-[acyl-carrier protein]:malonyl-[acyl-carrier-protein] C-acyltransferase (decarboxylating) (MNXR36127_i), EC 2.3.1.179, 2.3.1.180, 2.3.1.41, 2.3.1.85, 2.3.1.86
   CO(2) + 3-Oxodecanoyl-[acp] + holo-[acyl-carrier protein] <-> carboxyacetyl-[acyl-carrier protein] + octanoyl-[acyl-carrier protein]  (intracellular)
   Genes: ERWE_CDS_02170

32. hexanoyl-[acyl-carrier protein]:malonyl-[acyl-carrier-protein] C-acyltransferase (decarboxylating) (MNXR36126_i), EC 2.3.1.179, 2.3.1.180, 2.3.1.41, 2.3.1.85, 2.3.1.86
   CO(2) + 3-Oxooctanoyl-[acp] + holo-[acyl-carrier protein] <-> carboxyacetyl-[acyl-carrier protein] + Hexanoyl-[acp]  (intracellular)
   Genes: ERWE_CDS_02170

33. Hexanoyl-[acyl-carrier protein]:malonyl-CoA C-acyltransferase(decarboxylating, oxoacyl- and enoyl-reducing) (MNXR1845_i), EC 1.3.1.9, 2.3.1.86
   H(+) + NADH(2-) + trans-Hex-2-enoyl-[acp] <-> Hexanoyl-[acp] + NAD(+)  (intracellular)
   Genes: ERWE_CDS_01520 or ERWE_CDS_02920

34. Hexanoyl-[acyl-carrier protein]:oxoacyl- and enoyl-reducing and thioester-hydrolysing) (MNXR1846_i), EC 1.3.1.10, 2.3.1.85
   H(+) + trans-Hex-2-enoyl-[acp] + NADPH <-> Hexanoyl-[acp] + NADP(+)  (intracellular)
   Genes: ERWE_CDS_01520 or ERWE_CDS_02920

35. Octanoyl-[acyl-carrier protein]:malonyl-CoA C-acyltransferase(decarboxylating, oxoacyl- and enoyl-reducing and thioester-hydrolysing) (MNXR1848_i), EC 1.3.1.10, 2.3.1.85
   H(+) + trans-Oct-2-enoyl-[acp] + NADPH <-> NADP(+) + octanoyl-[acyl-carrier protein]  (intracellular)
   Genes: ERWE_CDS_01520 or ERWE_CDS_02920

36. Butyryl-[acyl-carrier protein]:malonyl-CoA C-acyltransferase(decarboxylating, oxoacyl- and enoyl-reducing and thioester-hydrolysing) (MNXR1844_i), EC 1.3.1.10
   H(+) + But-2-enoyl-[acyl-carrier protein] + NADPH <-> Butyryl-[acp] + NADP(+)  (intracellular)
   Genes: ERWE_CDS_01520 or ERWE_CDS_02920

37. Butyryl-[acyl-carrier protein]:malonyl-CoA C-acyltransferase(decarboxylating, oxoacyl- and enoyl-reducing) (MNXR1843_i), EC 1.3.1.9, 2.3.1.86
   H(+) + NADH(2-) + But-2-enoyl-[acyl-carrier protein] <-> Butyryl-[acp] + NAD(+)  (intracellular)
   Genes: ERWE_CDS_01520 or ERWE_CDS_02920

38. butyryl-[acyl-carrier protein]:malonyl-[acyl-carrier-protein] C-acyltransferase (decarboxylating) (MNXR36125_i), EC 2.3.1.179, 2.3.1.180, 2.3.1.41, 2.3.1.85, 2.3.1.86
   CO(2) + 3-Oxohexanoyl-[acp] + holo-[acyl-carrier protein] <-> carboxyacetyl-[acyl-carrier protein] + Butyryl-[acp]  (intracellular)
   Genes: ERWE_CDS_02170

39. Malonyl-CoA:[acyl-carrier-protein] S-malonyltransferase (MNXR35619_i), EC 2.3.1.0, 2.3.1.39, 2.3.1.85, 2.3.1.86
   CoA + carboxyacetyl-[acyl-carrier protein] <-> malonyl-CoA(5-) + holo-[acyl-carrier protein]  (intracellular)
   Genes: ERWE_CDS_07870

40. Octanoyl-[acyl-carrier protein]:malonyl-CoA C-acyltransferase(decarboxylating, oxoacyl- and enoyl-reducing) (MNXR1847_i), EC 1.3.1.9, 2.3.1.86
   H(+) + NADH(2-) + trans-Oct-2-enoyl-[acp] <-> NAD(+) + octanoyl-[acyl-carrier protein]  (intracellular)
   Genes: ERWE_CDS_01520 or ERWE_CDS_02920

41. R07765 (MNXR1839_i), EC 1.3.1.93
   H(+) + NADH(2-) + (2E)-Octadecenoyl-[acp] <-> Octadecanoyl-[acyl-carrier protein] + NAD(+)  (intracellular)
   Genes: ERWE_CDS_02920 or ERWE_CDS_01520

Genes: ERWE_CDS_01520, ERWE_CDS_02920, ERWE_CDS_08770, ERWE_CDS_02170, ERWE_CDS_03960, ERWE_CDS_06010, ERWE_CDS_07870